# Cardiolipin Biosynthesis CL(20:4(5Z,8Z,11Z,14Z)/22:5(4Z,7Z,10Z,13Z,16Z)/14:0/18:0) (SMP0340362)

Organism: Mus musculus
Category: Metabolite Pathway / Metabolic

## Summary
Cardiolipin (CL) is an important component of the inner mitochondrial membrane where it constitutes about 20% of the total lipid composition. It is essential for the optimal function of numerous enzymes that are involved in mitochondrial energy metabolism (Wikipedia). Cardiolipin biosynthesis occurs mainly in the mitochondria, but there also exists an alternative synthesis route for CDP-diacylglycerol that takes place in the endoplasmic reticulum. This second route may supplement this pathway. All membrane-localized enzymes are coloured dark green in the image. First, dihydroxyacetone phosphate (or glycerone phosphate) from glycolysis is used by the cytosolic enzyme glycerol-3-phosphate dehydrogenase [NAD(+)] to synthesize sn-glycerol 3-phosphate. Second, the mitochondrial outer membrane enzyme glycerol-3-phosphate acyltransferase esterifies an acyl-group to the sn-1 position of sn-glycerol 3-phosphate to form 1-acyl-sn-glycerol 3-phosphate (lysophosphatidic acid or LPA). Third, the enzyme 1-acyl-sn-glycerol-3-phosphate acyltransferase converts LPA into phosphatidic acid (PA or 1,2-diacyl-sn-glycerol 3-phosphate) by esterifying an acyl-group to the sn-2 position of the glycerol backbone. PA is then transferred to the inner mitochondrial membrane to continue cardiolipin synthesis. Fourth, magnesium-dependent phosphatidate cytidylyltransferase catalyzes the conversion of PA into CDP-diacylglycerol. Fifth, CDP-diacylglycerol--glycerol-3-phosphate 3-phosphatidyltransferase synthesizes phosphatidylglycerophosphate (PGP). Sixth, phosphatidylglycerophosphatase and protein-tyrosine phosphatase dephosphorylates PGP to form phosphatidylglycerol (PG). Last, cardiolipin synthase catalyzes the synthesis of cardiolipin by transferring a phosphatidyl group from a second CDP-diacylglycerol to PG. It requires a divalent metal cation cofactor.

## References
PMID 3027100, PMID 3755721, PMID 3015943, PMID 1721057, PMID 16682971, PMID 16141072